1,3-propanediol biosynthesis (engineered) in an organism or community that the file does not name
Subsystem of GCA_001729785.1 (dienerlab/2026_strain_course), a genome-scale metabolic model of an organism or community that the file does not name. It holds 63 reactions and 15 genes.

reaction | equation | compartment | EC | gene rule | PMID
rxn00547_c0: ATP:D-fructose 6-phosphotransferase | ATP + D-Fructose → H+ + ADP + D-fructose-6-phosphate | cytosol | 2.7.1.1, 2.7.1.2 | CP017183_1_2200 or CP017183_1_3029 | -
rxn00545_c0: ATP:D-fructose-6-phosphate 1-phosphotransferase | ATP + D-fructose-6-phosphate → H+ + ADP + D-fructose-1,6-bisphosphate | cytosol | 2.7.1.11 | CP017183_1_1777 or CP017183_1_4217 | -
rxn00786_c0: D-fructose-1,6-bisphosphate D-glyceraldehyde-3-phosphate-lyase (glycerone-phosphate-forming) | D-fructose-1,6-bisphosphate ⇌ Glycerone-phosphate + Glyceraldehyde3-phosphate | cytosol | 4.1.2.13 | CP017183_1_2825 or CP017183_1_328 or CP017183_1_3561 or CP017183_1_3760 | -
rxn00611_c0: sn-Glycerol-3-phosphate:NAD+ 2-oxidoreductase | H+ + NADH + Glycerone-phosphate → NAD + Glycerol-3-phosphate | cytosol | 1.1.1.94 | CP017183_1_154 | -
rxn01334_c0: Sedoheptulose 1,7-bisphosphate D-glyceraldehyde-3-phosphate-lyase | Sedoheptulose 1,7-bisphosphate ⇌ Glycerone-phosphate + D-Erythrose4-phosphate | cytosol | 4.1.2.13 | CP017183_1_2825 or CP017183_1_328 or CP017183_1_3561 or CP017183_1_3760 | -
rxn01870_c0: D-Fructose 1-phosphate D-glyceraldehyde-3-phosphate-lyase | D-fructose-1-phosphate ⇌ Glycerone-phosphate + D-Glyceraldehyde | cytosol | 4.1.2.13 | CP017183_1_2825 or CP017183_1_328 or CP017183_1_3561 or CP017183_1_3760 | -
rxn15116_c0: beta-D-fructose-1,6-bisphosphate D-glyceraldehyde-3-phosphate-lyase (glycerone-phosphate-forming) | 1,6-di-O-phosphonato-beta-D-fructofuranose ⇌ Glycerone-phosphate + Glyceraldehyde3-phosphate | cytosol | 4.1.2.13 | CP017183_1_2825 or CP017183_1_328 or CP017183_1_3561 or CP017183_1_3760 | -
rxn00554_c0: CTP:D-fructose-6-phosphate 1-phosphotransferase | CTP + D-fructose-6-phosphate → H+ + CDP + D-fructose-1,6-bisphosphate | cytosol | 2.7.1.11 | CP017183_1_1777 or CP017183_1_4217 | -
rxn00556_c0: UTP:D-fructose-6-phosphate 1-phosphotransferase | UTP + D-fructose-6-phosphate → H+ + UDP + D-fructose-1,6-bisphosphate | cytosol | 2.7.1.11 | CP017183_1_1777 or CP017183_1_4217 | -
rxn00557_c0: ITP:D-fructose-6-phosphate 1-phosphotransferase | ITP + D-fructose-6-phosphate → H+ + IDP + D-fructose-1,6-bisphosphate | cytosol | 2.7.1.11 | CP017183_1_1777 or CP017183_1_4217 | -
rxn00558_c0: D-glucose-6-phosphate aldose-ketose-isomerase | D-glucose-6-phosphate ⇌ D-fructose-6-phosphate | cytosol | 5.3.1.9 | CP017183_1_273 or CP017183_1_3494 | -
rxn02380_c0: beta-D-Glucose 6-phosphate ketol-isomerase | beta-D-Glucose 6-phosphate ⇌ D-fructose-6-phosphate | cytosol | 5.3.1.9 | CP017183_1_273 or CP017183_1_3494 | -
rxn00635_c0: ITP:D-fructose 6-phosphotransferase | D-Fructose + ITP → H+ + IDP + D-fructose-6-phosphate | cytosol | 2.7.1.1, 2.7.1.2 | CP017183_1_3029 | -
rxn00842_c0: dATP:D-fructose 6-phosphotransferase | D-Fructose + dATP → H+ + D-fructose-6-phosphate + dADP | cytosol | 2.7.1.1, 2.7.1.2 | CP017183_1_3029 | -
rxn00975_c0: ATP:D-mannose 6-phosphotransferase | ATP + D-Mannose → H+ + ADP + D-mannose-6-phosphate | cytosol | 2.7.1.1, 2.7.1.2 | CP017183_1_3029 | -
rxn00976_c0: ITP:D-mannose 6-phosphotransferase | ITP + D-Mannose → H+ + IDP + D-mannose-6-phosphate | cytosol | 2.7.1.1, 2.7.1.2 | CP017183_1_3029 | -
rxn00978_c0: dATP:D-mannose 6-phosphotransferase | dATP + D-Mannose → H+ + D-mannose-6-phosphate + dADP | cytosol | 2.7.1.1, 2.7.1.2 | CP017183_1_3029 | -
rxn01169_c0: ATP:beta-D-glucose 6-phosphotransferase | beta-D-Glucose + ATP → H+ + ADP + beta-D-Glucose 6-phosphate | cytosol | 2.7.1.1, 2.7.1.2 | CP017183_1_3029 | -
rxn01977_c0: alpha-D-Glucose 6-phosphate ketol-isomerase | D-glucose-6-phosphate ⇌ beta-D-Glucose 6-phosphate | cytosol | 5.3.1.9 | CP017183_1_273 or CP017183_1_3494 | -
rxn01343_c0: ATP:Sedoheptulose 7-phosphate 1-phosphotransferase | ATP + Sedoheptulose7-phosphate → H+ + ADP + Sedoheptulose 1,7-bisphosphate | cytosol | 2.7.1.11 | CP017183_1_1777 or CP017183_1_4217 | -
rxn01346_c0: CTP:Sedoheptulose 7-phosphate 1-phosphotransferase | CTP + Sedoheptulose7-phosphate → H+ + CDP + Sedoheptulose 1,7-bisphosphate | cytosol | 2.7.1.11 | CP017183_1_1777 or CP017183_1_4217 | -
rxn01347_c0: UTP:Sedoheptulose 7-phosphate 1-phosphotransferase | UTP + Sedoheptulose7-phosphate → H+ + UDP + Sedoheptulose 1,7-bisphosphate | cytosol | 2.7.1.11 | CP017183_1_1777 or CP017183_1_4217 | -
rxn01348_c0: ITP:Sedoheptulose 7-phosphate 1-phosphotransferase | ITP + Sedoheptulose7-phosphate → H+ + IDP + Sedoheptulose 1,7-bisphosphate | cytosol | 2.7.1.11 | CP017183_1_1777 or CP017183_1_4217 | -
rxn01439_c0: ATP:D-glucosamine 6-phosphotransferase | ATP + GLUM → H+ + ADP + D-Glucosamine phosphate | cytosol | 2.7.1.1, 2.7.1.2 | CP017183_1_3029 | -
rxn01442_c0: ITP:D-glucosamine 6-phosphotransferase | ITP + GLUM → H+ + IDP + D-Glucosamine phosphate | cytosol | 2.7.1.1, 2.7.1.2 | CP017183_1_3029 | -
rxn01443_c0: dATP:D-glucosamine 6-phosphotransferase | dATP + GLUM → H+ + D-Glucosamine phosphate + dADP | cytosol | 2.7.1.1, 2.7.1.2 | CP017183_1_3029 | -
rxn02042_c0: ATP:D-hexose 6-phosphotransferase | ATP + D-Hexose → ADP + D-Hexose 6-phosphate | cytosol | 2.7.1.1, 2.7.1.2 | CP017183_1_3029 | -
rxn02043_c0: ITP:D-hexose 6-phosphotransferase | ITP + D-Hexose → IDP + D-Hexose 6-phosphate | cytosol | 2.7.1.1, 2.7.1.2 | CP017183_1_3029 | -
rxn02044_c0: dATP:D-hexose 6-phosphotransferase | dATP + D-Hexose → dADP + D-Hexose 6-phosphate | cytosol | 2.7.1.1, 2.7.1.2 | CP017183_1_3029 | -
rxn02057_c0: ATP:D-hexose 6-phosphotransferase | ATP + Sorbitol → H+ + ADP + Sorbitol 6-phosphate | cytosol | 2.7.1.1, 2.7.1.2 | CP017183_1_3029 | -
rxn02059_c0: ITP:D-hexose 6-phosphotransferase | ITP + Sorbitol → H+ + IDP + Sorbitol 6-phosphate | cytosol | 2.7.1.1, 2.7.1.2 | CP017183_1_3029 | -
rxn02060_c0: dATP:D-hexose 6-phosphotransferase | dATP + Sorbitol → H+ + dADP + Sorbitol 6-phosphate | cytosol | 2.7.1.1, 2.7.1.2 | CP017183_1_3029 | -
rxn02314_c0: ATP:D-tagatose-6-phosphate 1-phosphotransferase | ATP + D-Tagatose 6-phosphate → H+ + ADP + D-Tagatose 1,6-biphosphate | cytosol | 2.7.1.11 | CP017183_1_1777 or CP017183_1_4217 | -
rxn02315_c0: CTP:D-Tagatose 6-phosphate 1-phosphotransferase | CTP + D-Tagatose 6-phosphate → H+ + CDP + D-Tagatose 1,6-biphosphate | cytosol | 2.7.1.11 | CP017183_1_1777 or CP017183_1_4217 | -
rxn02316_c0: UTP:D-Tagatose 6-phosphate 1-phosphotransferase | UTP + D-Tagatose 6-phosphate → H+ + UDP + D-Tagatose 1,6-biphosphate | cytosol | 2.7.1.11 | CP017183_1_1777 or CP017183_1_4217 | -
rxn02317_c0: ITP:D-Tagatose 6-phosphate 1-phosphotransferase | ITP + D-Tagatose 6-phosphate → H+ + IDP + D-Tagatose 1,6-biphosphate | cytosol | 2.7.1.11 | CP017183_1_1777 or CP017183_1_4217 | -
rxn05573_c0: D-glucose transport in via proton symport | D-Glucose [extracellular space] + H+ [extracellular space] → H+ [cytosol] + D-Glucose [cytosol] | several | - | CP017183_1_2894 or CP017183_1_3590 or CP017183_1_38 or CP017183_1_686 | -
rxn00216_c0: ATP:D-glucose 6-phosphotransferase | D-Glucose + ATP → H+ + ADP + D-glucose-6-phosphate | cytosol | 2.7.1.1, 2.7.1.2 | CP017183_1_3029 | -
rxn00518_c0: ITP:D-glucose 6-phosphotransferase | D-Glucose + ITP → H+ + D-glucose-6-phosphate + IDP | cytosol | 2.7.1.1, 2.7.1.2 | CP017183_1_3029 | -
rxn00841_c0: dATP:D-glucose 6-phosphotransferase | D-Glucose + dATP → H+ + D-glucose-6-phosphate + dADP | cytosol | 2.7.1.1, 2.7.1.2 | CP017183_1_3029 | -
rxn15058_c0: ITP:D-glucose 6-phosphotransferase | ITP + ALPHA-D-GLUCOSE → H+ + IDP + 6-O-phosphonato-alpha-D-glucopyranose | cytosol | 2.7.1.1, 2.7.1.2 | CP017183_1_3029 | -
rxn15364_c0: alpha-D-Glucose 6-phosphate ketol-isomerase | 6-O-phosphonato-alpha-D-glucopyranose ⇌ 6-O-phosphonato-beta-D-fructofuranose | cytosol | 5.3.1.9 | CP017183_1_273 or CP017183_1_3494 | -
rxn15063_c0: CTP:D-fructose-6-phosphate 1-phosphotransferase | CTP + 6-O-phosphonato-beta-D-fructofuranose → H+ + CDP + 1,6-di-O-phosphonato-beta-D-fructofuranose | cytosol | 2.7.1.11 | CP017183_1_1777 or CP017183_1_4217 | -
rxn15065_c0: UTP:D-fructose-6-phosphate 1-phosphotransferase | UTP + 6-O-phosphonato-beta-D-fructofuranose → H+ + UDP + 1,6-di-O-phosphonato-beta-D-fructofuranose | cytosol | 2.7.1.11 | CP017183_1_1777 or CP017183_1_4217 | -
rxn15066_c0: ITP:D-fructose-6-phosphate 1-phosphotransferase | ITP + 6-O-phosphonato-beta-D-fructofuranose → H+ + IDP + 1,6-di-O-phosphonato-beta-D-fructofuranose | cytosol | 2.7.1.11 | CP017183_1_1777 or CP017183_1_4217 | -
rxn15493_c0: ATP:D-fructose-6-phosphate 1-phosphotransferase | ATP + 6-O-phosphonato-beta-D-fructofuranose → H+ + ADP + 1,6-di-O-phosphonato-beta-D-fructofuranose | cytosol | 2.7.1.11 | CP017183_1_1777 or CP017183_1_4217 | -
rxn15059_c0: ITP:D-glucose 6-phosphotransferase | beta-D-Glucose + ITP → H+ + IDP + beta-D-Glucose 6-phosphate | cytosol | 2.7.1.1, 2.7.1.2 | CP017183_1_3029 | -
rxn15081_c0: ATP:D-fructose 6-phosphotransferase | ATP + D-Fructose → H+ + ADP + 6-O-phosphonato-beta-D-fructofuranose | cytosol | 2.7.1.1, 2.7.1.2 | CP017183_1_2200 or CP017183_1_3029 | -
rxn15084_c0: ITP:D-fructose 6-phosphotransferase | D-Fructose + ITP → H+ + IDP + 6-O-phosphonato-beta-D-fructofuranose | cytosol | 2.7.1.1, 2.7.1.2 | CP017183_1_3029 | -
rxn15148_c0: dATP:D-glucose 6-phosphotransferase | dATP + ALPHA-D-GLUCOSE → H+ + dADP + 6-O-phosphonato-alpha-D-glucopyranose | cytosol | 2.7.1.1, 2.7.1.2 | CP017183_1_3029 | -
rxn15149_c0: dATP:D-glucose 6-phosphotransferase | beta-D-Glucose + dATP → H+ + dADP + beta-D-Glucose 6-phosphate | cytosol | 2.7.1.1, 2.7.1.2 | CP017183_1_3029 | -
rxn15150_c0: dATP:D-fructose 6-phosphotransferase | D-Fructose + dATP → H+ + dADP + 6-O-phosphonato-beta-D-fructofuranose | cytosol | 2.7.1.1, 2.7.1.2 | CP017183_1_3029 | -
rxn15173_c0: ATP:D-mannose 6-phosphotransferase | ATP + ALPHA-D-MANNOSE → H+ + ADP + D-mannose-6-phosphate | cytosol | 2.7.1.1, 2.7.1.2 | CP017183_1_3029 | -
rxn15174_c0: ATP:D-mannose 6-phosphotransferase | ATP + beta-D-Mannose → H+ + ADP + D-mannose-6-phosphate | cytosol | 2.7.1.1, 2.7.1.2 | CP017183_1_3029 | -
rxn15175_c0: ITP:D-mannose 6-phosphotransferase | ITP + ALPHA-D-MANNOSE → H+ + IDP + D-mannose-6-phosphate | cytosol | 2.7.1.1, 2.7.1.2 | CP017183_1_3029 | -
rxn15176_c0: ITP:D-mannose 6-phosphotransferase | ITP + beta-D-Mannose → H+ + IDP + D-mannose-6-phosphate | cytosol | 2.7.1.1, 2.7.1.2 | CP017183_1_3029 | -
rxn15180_c0: dATP:D-mannose 6-phosphotransferase | dATP + ALPHA-D-MANNOSE → H+ + D-mannose-6-phosphate + dADP | cytosol | 2.7.1.1, 2.7.1.2 | CP017183_1_3029 | -
rxn15181_c0: dATP:D-mannose 6-phosphotransferase | dATP + beta-D-Mannose → H+ + D-mannose-6-phosphate + dADP | cytosol | 2.7.1.1, 2.7.1.2 | CP017183_1_3029 | -
rxn15249_c0: ATP:alpha-D-glucose 6-phosphotransferase | ATP + ALPHA-D-GLUCOSE → H+ + ADP + 6-O-phosphonato-alpha-D-glucopyranose | cytosol | 2.7.1.1, 2.7.1.2 | CP017183_1_3029 | -
rxn15284_c0: ATP:D-glucosamine 6-phosphotransferase | ATP + beta-D-Glucosamine → H+ + ADP + D-Glucosamine phosphate | cytosol | 2.7.1.1, 2.7.1.2 | CP017183_1_3029 | -
rxn15287_c0: ITP:D-glucosamine 6-phosphotransferase | ITP + beta-D-Glucosamine → H+ + IDP + D-Glucosamine phosphate | cytosol | 2.7.1.1, 2.7.1.2 | CP017183_1_3029 | -
rxn15288_c0: dATP:D-glucosamine 6-phosphotransferase | dATP + beta-D-Glucosamine → H+ + D-Glucosamine phosphate + dADP | cytosol | 2.7.1.1, 2.7.1.2 | CP017183_1_3029 | -
rxn15435_c0: ATP:D-fructose 6-phosphotransferase | ATP + FRUCTOSE → H+ + ADP + 6-O-phosphonato-beta-D-fructofuranose | cytosol | 2.7.1.1, 2.7.1.2 | CP017183_1_2200 or CP017183_1_3029 | -

Genes: CP017183_1_3029, CP017183_1_1777, CP017183_1_4217, CP017183_1_2200, CP017183_1_273, CP017183_1_3494, CP017183_1_154, CP017183_1_2825, CP017183_1_328, CP017183_1_3561, CP017183_1_3760, CP017183_1_2894, CP017183_1_3590, CP017183_1_38, CP017183_1_686